One subsystem of blankName (saracardoso/Metabolic_Models), a genome-scale metabolic model of Homo sapiens: 21 reactions and 78 genes.

1. MAR00787, EC 3.2.1.45
   glucosylceramide pool + H2O → ceramide pool + glucose  (lysosome)
   Genes: GBA1 or SAPCD1

2. MAR00794, EC 3.1.6.2
   dehydroepiandrosterone sulfate + H2O → dehydroepiandrosterone + H+ + sulfate  (cytosol)
   Genes: STS Closed in the default model.

3. MAR00797, EC 3.1.4.12
   H2O + SM pool → ceramide pool + H+ + phosphocholine  (lysosome)
   Genes: SMPD3 or SMPD2 or SMPD4 or SMPD1 or ENPP7 Closed in the default model.

4. MAR00808, EC 3.2.1.52
   globoside + H2O → globotriaosylceramide + N-acetylgalactosamine  (lysosome)
   Genes: HEXB or HEXD or HEXA Closed in the default model.

5. MAR00804, EC 3.2.1.52
   globotriaosylceramide + H2O → galactose + LacCer pool  (lysosome)
   Genes: HEXB or HEXD or HEXA Closed in the default model.

6. MAR00832, EC 3.2.1.23
   GM1 + H2O → galactose + GM2  (lysosome)
   Genes: LCT and GLB1L and GLB1 and TMPPE Closed in the default model.

7. MAR00835
   GM2 + GM2A → GM2A-GM2  (lysosome)
   Genes: GM2A Closed in the default model.

8. MAR00836, EC 3.2.1.52
   GM2A-GM2 + H2O → GM2A + GM3 + N-acetylgalactosamine  (lysosome)
   Genes: HEXB or HEXD or HEXA Closed in the default model.

9. MAR00826, EC 3.2.1.18
   GM3 + H2O → LacCer pool + N-acetylneuraminate  (lysosome)
   Genes: NEU2 or NEU3 or NEU4 or NEU1

10. MAR00914, EC 3.2.1.46
   H2O + psychosine → galactose + sphingosine  (lysosome)
   Genes: GALC
   Evidence: PMID 8281145 Closed in the default model.

11. MAR00919, EC 2.4.1.45
   ceramide pool + UDP-galactose → D-galactosyl-N-acylsphingosine + H+ + UDP  (cytosol)
   Genes: UGT8
   Evidence: PMID 9125199, 423891, 423891, 423891, 9125199, 9125199 Closed in the default model.

12. MAR00924, EC 2.4.1.-
   D-galactosyl-N-acylsphingosine + UDP-galactose → digalactosylceramide + H+ + UDP  (cytosol)
   Genes: GLT8D1 or B4GALT7 or PIGV or PIGB or POMGNT1 or B4GALT1 or UGGT2 or GALNTL5 or GALNT7 or B4GALT2 or A4GNT or B4GALT6 or PIGZ or GLT8D2 or B4GALT4 or GCNT7 or STT3A or UGGT1 or B4GALNT3 or PIGM or OGT or GBGT1 or B3GNT7 or B4GALT5 or B4GALT3 or B3GALT2 or B3GALNT2 or POGLUT1 or STT3B or B4GALNT2 or MGAT5B or B3GNT2 or B3GALT1 or FUT9 or POFUT3 or QTGAL or B3GNT4 or B3GNT5 or B3GNT8 or B3GNT3 or FUT7 or B4GALNT4 or B3GALT5 or B3GLCT or ALG1L1P or FUT4 or POFUT4 or B3GNT6 or GLT6D1 or MGAT4D or B3GNT9 or ALG1L2
   Evidence: PMID 7930586, 7930586, 7930586 Closed in the default model.

13. MAR00920, EC 2.4.1.45
   ceramide pool + UDP-galactose → D-galactosyl-N-acylsphingosine + H+ + UDP  (Golgi apparatus)
   Genes: UGT8
   Evidence: PMID 9125199, 423891, 423891, 423891, 9125199, 9125199 Closed in the default model.

14. MAR00925, EC 2.4.1.-
   D-galactosyl-N-acylsphingosine + UDP-galactose → digalactosylceramide + H+ + UDP  (Golgi apparatus)
   Genes: GLT8D1 or B4GALT7 or PIGV or PIGB or POMGNT1 or B4GALT1 or UGGT2 or GALNTL5 or GALNT7 or B4GALT2 or A4GNT or B4GALT6 or PIGZ or GLT8D2 or B4GALT4 or GCNT7 or STT3A or UGGT1 or B4GALNT3 or PIGM or OGT or GBGT1 or B3GNT7 or B4GALT5 or B4GALT3 or B3GALT2 or B3GALNT2 or POGLUT1 or STT3B or B4GALNT2 or MGAT5B or B3GNT2 or B3GALT1 or FUT9 or POFUT3 or QTGAL or B3GNT4 or B3GNT5 or B3GNT8 or B3GNT3 or FUT7 or B4GALNT4 or B3GALT5 or B3GLCT or ALG1L1P or FUT4 or POFUT4 or B3GNT6 or GLT6D1 or MGAT4D or B3GNT9 or ALG1L2
   Evidence: PMID 7930586, 7930586, 7930586 Closed in the default model.

15. MAR00921, EC 2.4.1.45
   ceramide pool + UDP-galactose → D-galactosyl-N-acylsphingosine + H+ + UDP  (endoplasmic reticulum)
   Genes: UGT8
   Evidence: PMID 9125199, 423891, 423891, 423891, 9125199, 9125199 Closed in the default model.

16. MAR00926, EC 2.4.1.-
   glucosylceramide pool + UDP-galactose → H+ + LacCer pool + UDP  (cytosol)
   Genes: GLT8D1 or B4GALT7 or PIGV or PIGB or POMGNT1 or B4GALT1 or UGGT2 or GALNTL5 or GALNT7 or B4GALT2 or A4GNT or B4GALT6 or PIGZ or GLT8D2 or B4GALT4 or GCNT7 or STT3A or UGGT1 or B4GALNT3 or PIGM or OGT or GBGT1 or B3GNT7 or B4GALT5 or B4GALT3 or B3GALT2 or B3GALNT2 or POGLUT1 or STT3B or B4GALNT2 or MGAT5B or B3GNT2 or B3GALT1 or FUT9 or POFUT3 or QTGAL or B3GNT4 or B3GNT5 or B3GNT8 or B3GNT3 or FUT7 or B4GALNT4 or B3GALT5 or B3GLCT or ALG1L1P or FUT4 or POFUT4 or B3GNT6 or GLT6D1 or MGAT4D or B3GNT9 or ALG1L2
   Evidence: PMID 11172001, 11172001, 11172001 Closed in the default model.

17. N-Acylsphingosine Galactosyltransferase, EC 2.4.1.47
   UDP-galactose + ceramide pool → H+ + UDP + D-galactosyl-N-acylsphingosine  (extracellular)
   Evidence: PMID 423891, 9125199 Closed in the default model.

18. N-Acylsphingosine Galactosyltransferase, EC 2.4.1.47
   UDP-galactose + ceramide pool → H+ + UDP + D-galactosyl-N-acylsphingosine  (nucleus)
   Evidence: PMID 423891, 9125199 Closed in the default model.

19. MAR00790, EC 3.1.6.8
   H2O + sulfatide → D-galactosyl-N-acylsphingosine + H+ + sulfate  (lysosome)
   Genes: ARSD or ARSA or ARSL Closed in the default model.

20. MAR00792, EC 2.8.2.11
   D-galactosyl-N-acylsphingosine + PAPS → H+ + PAP + sulfatide  (lysosome)
   Genes: GAL3ST1 Closed in the default model.

21. MAR00793, EC 3.2.1.46
   D-galactosyl-N-acylsphingosine + H2O → ceramide pool + glucose  (lysosome)
   Genes: GALC Closed in the default model.

Genes: GBA1, SAPCD1, ARSD, ARSA, ARSL, GAL3ST1, GALC, STS, SMPD3, SMPD2, SMPD4, SMPD1, ENPP7, HEXB, HEXD, HEXA, NEU2, NEU3, NEU4, NEU1, LCT, GLB1L, GLB1, TMPPE, GM2A, UGT8, GLT8D1, B4GALT7, PIGV, PIGB, POMGNT1, B4GALT1, UGGT2, GALNTL5, GALNT7, B4GALT2, A4GNT, B4GALT6, PIGZ, GLT8D2, B4GALT4, GCNT7, STT3A, UGGT1, B4GALNT3, PIGM, OGT, GBGT1, B3GNT7, B4GALT5, B4GALT3, B3GALT2, B3GALNT2, POGLUT1, STT3B, B4GALNT2, MGAT5B, B3GNT2, B3GALT1, FUT9, POFUT3, QTGAL, B3GNT4, B3GNT5, B3GNT8, B3GNT3, FUT7, B4GALNT4, B3GALT5, B3GLCT, ALG1L1P, FUT4, POFUT4, B3GNT6, GLT6D1, MGAT4D, B3GNT9, ALG1L2

Subsystem: Glycosphingolipid metabolism